One subsystem of modelKMX_PH20 (edkerk/pcSecYeastSpecies), a genome-scale metabolic model of an organism or community that the file does not name: 21473 reactions and 269 genes (part 55 of 102).
The model file names no subsystems; reactions are grouped by the subsystem or pathway that their identifiers have in BiGG, VMH, KEGG or MetaCyc, so a group may be only a fragment of its pathway.

- KLMA_30728_folding [cell envelope] -> r 1323 16 rvs complex [cytoplasm]. r_1323_16_rvs_complex_formation, no gene assigned.
- KLMA_30728_folding [cell envelope] -> r 1324 16 fwd complex [cytoplasm]. r_1324_16_fwd_complex_formation, no gene assigned.
- KLMA_30728_folding [cell envelope] -> r 1324 16 rvs complex [cytoplasm]. r_1324_16_rvs_complex_formation, no gene assigned.
- KLMA_30728_folding [cell envelope] -> r 1331 16 fwd complex [cytoplasm]. r_1331_16_fwd_complex_formation, no gene assigned.
- KLMA_30728_folding [cell envelope] -> r 1331 16 rvs complex [cytoplasm]. r_1331_16_rvs_complex_formation, no gene assigned.
- KLMA_30728_folding [cell envelope] -> r 1334 16 fwd complex [cytoplasm]. r_1334_16_fwd_complex_formation, no gene assigned.
- KLMA_30728_folding [cell envelope] -> r 1334 16 rvs complex [cytoplasm]. r_1334_16_rvs_complex_formation, no gene assigned.
- KLMA_30728_folding [cell envelope] -> r 1335 16 fwd complex [cytoplasm]. r_1335_16_fwd_complex_formation, no gene assigned.
- KLMA_30728_folding [cell envelope] -> r 1335 16 rvs complex [cytoplasm]. r_1335_16_rvs_complex_formation, no gene assigned.
- KLMA_30728_folding [cell envelope] -> r 1336 16 fwd complex [cytoplasm]. r_1336_16_fwd_complex_formation, no gene assigned.
- KLMA_30728_folding [cell envelope] -> r 1336 16 rvs complex [cytoplasm]. r_1336_16_rvs_complex_formation, no gene assigned.
- KLMA_30728_folding [cell envelope] -> r 1337 16 fwd complex [cytoplasm]. r_1337_16_fwd_complex_formation, no gene assigned.
- KLMA_30728_folding [cell envelope] -> r 1337 16 rvs complex [cytoplasm]. r_1337_16_rvs_complex_formation, no gene assigned.
- KLMA_30728_folding [cell envelope] -> r 1338 16 fwd complex [cytoplasm]. r_1338_16_fwd_complex_formation, no gene assigned.
- KLMA_30728_folding [cell envelope] -> r 1338 16 rvs complex [cytoplasm]. r_1338_16_rvs_complex_formation, no gene assigned.
- KLMA_30728_folding [cell envelope] -> r 1339 16 fwd complex [cytoplasm]. r_1339_16_fwd_complex_formation, no gene assigned.
- KLMA_30728_folding [cell envelope] -> r 1339 16 rvs complex [cytoplasm]. r_1339_16_rvs_complex_formation, no gene assigned.
- KLMA_30728_folding [cell envelope] -> r 1343 16 fwd complex [cytoplasm]. r_1343_16_fwd_complex_formation, no gene assigned.
- KLMA_30728_folding [cell envelope] -> r 1343 16 rvs complex [cytoplasm]. r_1343_16_rvs_complex_formation, no gene assigned.
- KLMA_30728_folding [cell envelope] -> r 1344 16 fwd complex [cytoplasm]. r_1344_16_fwd_complex_formation, no gene assigned.
- KLMA_30728_folding [cell envelope] -> r 1344 16 rvs complex [cytoplasm]. r_1344_16_rvs_complex_formation, no gene assigned.
- KLMA_30728_folding [cell envelope] -> r 1350 16 fwd complex [cytoplasm]. r_1350_16_fwd_complex_formation, no gene assigned.
- KLMA_30728_folding [cell envelope] -> r 1350 16 rvs complex [cytoplasm]. r_1350_16_rvs_complex_formation, no gene assigned.
- KLMA_30728_folding [cell envelope] -> r 1355 16 fwd complex [cytoplasm]. r_1355_16_fwd_complex_formation, no gene assigned.
- KLMA_30728_folding [cell envelope] -> r 1355 16 rvs complex [cytoplasm]. r_1355_16_rvs_complex_formation, no gene assigned.
- KLMA_30728_folding [cell envelope] -> r 1380 14 fwd complex [cytoplasm]. r_1380_14_fwd_complex_formation, no gene assigned.
- KLMA_30728_folding [cell envelope] -> r 1380 14 rvs complex [cytoplasm]. r_1380_14_rvs_complex_formation, no gene assigned.
- KLMA_30728_folding [cell envelope] -> r 1381 14 fwd complex [cytoplasm]. r_1381_14_fwd_complex_formation, no gene assigned.
- KLMA_30728_folding [cell envelope] -> r 1381 14 rvs complex [cytoplasm]. r_1381_14_rvs_complex_formation, no gene assigned.
- KLMA_30728_folding [cell envelope] -> r 1382 17 fwd complex [cytoplasm]. r_1382_17_fwd_complex_formation, no gene assigned.
- KLMA_30728_folding [cell envelope] -> r 1382 17 rvs complex [cytoplasm]. r_1382_17_rvs_complex_formation, no gene assigned.
- KLMA_30728_folding [cell envelope] -> r 1390 16 fwd complex [cytoplasm]. r_1390_16_fwd_complex_formation, no gene assigned.
- KLMA_30728_folding [cell envelope] -> r 1390 16 rvs complex [cytoplasm]. r_1390_16_rvs_complex_formation, no gene assigned.
- KLMA_30728_folding [cell envelope] -> r 1398 16 fwd complex [cytoplasm]. r_1398_16_fwd_complex_formation, no gene assigned.
- KLMA_30728_folding [cell envelope] -> r 1398 16 rvs complex [cytoplasm]. r_1398_16_rvs_complex_formation, no gene assigned.
- KLMA_30728_folding [cell envelope] -> r 1562 16 fwd complex [cytoplasm]. r_1562_16_fwd_complex_formation, no gene assigned.
- KLMA_30728_folding [cell envelope] -> r 1562 16 rvs complex [cytoplasm]. r_1562_16_rvs_complex_formation, no gene assigned.
- KLMA_30728_folding [cell envelope] -> r 1568 16 fwd complex [cytoplasm]. r_1568_16_fwd_complex_formation, no gene assigned.
- KLMA_30728_folding [cell envelope] -> r 1568 16 rvs complex [cytoplasm]. r_1568_16_rvs_complex_formation, no gene assigned.
- KLMA_30728_folding [cell envelope] -> r 1569 16 fwd complex [cytoplasm]. r_1569_16_fwd_complex_formation, no gene assigned.
- KLMA_30728_folding [cell envelope] -> r 1569 16 rvs complex [cytoplasm]. r_1569_16_rvs_complex_formation, no gene assigned.
- KLMA_30728_folding [cell envelope] -> r 1585 16 fwd complex [cytoplasm]. r_1585_16_fwd_complex_formation, no gene assigned.
- KLMA_30728_folding [cell envelope] -> r 1585 16 rvs complex [cytoplasm]. r_1585_16_rvs_complex_formation, no gene assigned.
- KLMA_30728_folding [cell envelope] -> r 1586 16 fwd complex [cytoplasm]. r_1586_16_fwd_complex_formation, no gene assigned.
- KLMA_30728_folding [cell envelope] -> r 1586 16 rvs complex [cytoplasm]. r_1586_16_rvs_complex_formation, no gene assigned.
- KLMA_30728_folding [cell envelope] -> r 1588 16 fwd complex [cytoplasm]. r_1588_16_fwd_complex_formation, no gene assigned.
- KLMA_30728_folding [cell envelope] -> r 1588 16 rvs complex [cytoplasm]. r_1588_16_rvs_complex_formation, no gene assigned.
- H2O [cytoplasm] + KLMA 40003 translocate 3 [cytoplasm] -> KLMA_40003 [endoplasmic reticulum] + KLMA_40003_sp [endoplasmic reticulum]. KLMA_40003 Signal peptidase, no gene assigned.
- KLMA_40003_sp [endoplasmic reticulum] -> KLMA 40003 sp [cytoplasm]. KLMA_40003_export sp to cytosol, no gene assigned.
- 8 Ubiquitin for Transfer [cytoplasm] + KLMA_40003_GPI_G6_OG_M1_M9_misf_G5 [endoplasmic reticulum] -> 8 Ubiquitin [cytoplasm] + KLMA 40003 GPI G6 OG M1 M9 misf G6 [cytoplasm]. KLMA_40003_GPI_G6_OG_M1_M9_Survaliancecplx formation of misfoled protein_Yos9p_Hrd1p_Hrd3p, no gene assigned.
- KLMA 40003 GPI G6 OG M1 M9 misf G6 [cytoplasm] -> 22 N-acetyl-alpha-D-glucosamine 1-phosphate [cytoplasm] + 79 D-mannose [endoplasmic reticulum] + KLMA 40003 misfolding [cytoplasm]. KLMA 40003 GPI G6 OG M1 M9 ERAD sec Dsk2p Rad23p Png1p Uba1p complex, no gene assigned.
- H2O [cytoplasm] + GTP [cytoplasm] + KLMA 40003 GPI G6 OG M1 M8 GNG G4 GOG G2 mature[Golgi] [Golgi] -> H+ [cytoplasm] + phosphate [cytoplasm] + GDP [cytoplasm] + KLMA_40003_GPI_G6_OG_M1_M8_GNG_G4_GOG_G2_mature [cell envelope]. KLMA 40003 GPI G6 OG M1 M8 GNG G4 GOG G2 mature HDSVI Arf1p Pep12p Swa2p Chc1p Clc1p Apl4p Apl2p Apm1p Aps1p, no gene assigned.
- H2O [cytoplasm] + GTP [cytoplasm] + KLMA_40003_GPI_G6_OG_M1_M8_GNG_G4_GOG_G2_mature [cell envelope] -> H+ [cytoplasm] + phosphate [cytoplasm] + GDP [cytoplasm] + KLMA 40003 folding [extracellular]. KLMA 40003 GPI G6 OG M1 M8 GNG G4 GOG G2 mature HDSVII Vps1p Chc1p Clc1p, no gene assigned.
- KLMA 40003 folding [extracellular] -> r 0936 1 complex [cytoplasm]. r_0936_1_complex_formation, no gene assigned.
- KLMA 40003 folding [extracellular] -> r 1180 1 complex [cytoplasm]. r_1180_1_complex_formation, no gene assigned.
- 13 ATP [cytoplasm] + 13 H2O [cytoplasm] + KLMA 40006 translocate 3 [cytoplasm] -> 13 H+ [cytoplasm] + 13 ADP [cytoplasm] + 13 phosphate [cytoplasm] + KLMA_40006 [endoplasmic reticulum]. KLMA_40006_Post_translation_PSTA_sec_BIP_NEFS_complex, no gene assigned.
- 8 Ubiquitin for Transfer [cytoplasm] + KLMA_40006_misf_G5 [endoplasmic reticulum] -> 8 Ubiquitin [cytoplasm] + KLMA 40006 misf G6 [cytoplasm]. KLMA_40006_Survaliancecplx formation of misfoled protein_Yos9p_Hrd1p_Hrd3p, no gene assigned.
- H2O [cytoplasm] + GTP [cytoplasm] + KLMA 40006 mature[Golgi] [Golgi] -> H+ [cytoplasm] + phosphate [cytoplasm] + GDP [cytoplasm] + KLMA_40006_folding [cell envelope]. KLMA 40006 mature LDSV Arf1p Sec3p Sec5p Sec6p Sec8p Sec10p Sec15p Exo70p Exo84p Sec4p Chc1p Clc1p, no gene assigned.
- KLMA_40006_folding [cell envelope] -> r 1310 6 fwd complex [cytoplasm]. r_1310_6_fwd_complex_formation, no gene assigned.
- KLMA_40006_folding [cell envelope] -> r 1310 6 rvs complex [cytoplasm]. r_1310_6_rvs_complex_formation, no gene assigned.
- KLMA_40006_folding [cell envelope] -> r 1360 6 fwd complex [cytoplasm]. r_1360_6_fwd_complex_formation, no gene assigned.
- KLMA_40006_folding [cell envelope] -> r 1360 6 rvs complex [cytoplasm]. r_1360_6_rvs_complex_formation, no gene assigned.
- KLMA_40006_folding [cell envelope] -> r 1478 14 fwd complex [cytoplasm]. r_1478_14_fwd_complex_formation, no gene assigned.
- KLMA_40006_folding [cell envelope] -> r 1478 14 rvs complex [cytoplasm]. r_1478_14_rvs_complex_formation, no gene assigned.
- H2O [cytoplasm] + KLMA 40009 translocate 3 [cytoplasm] -> KLMA_40009 [endoplasmic reticulum] + KLMA_40009_sp [endoplasmic reticulum]. KLMA_40009 Signal peptidase, no gene assigned.
- 2 Glucose(3)Mannose(9)GlucoseNAc(2)-PP-dolichol [endoplasmic reticulum] + KLMA_40009 [endoplasmic reticulum] -> 2 dolichyl phosphate[endoplasmic reticulum] + KLMA_40009_G3M9 [endoplasmic reticulum]. KLMA_40009_ERNG_NG_OSTC_complex ER N-glycosylation, no gene assigned.
- KLMA_40009_sp [endoplasmic reticulum] -> KLMA 40009 sp [cytoplasm]. KLMA_40009_export sp to cytosol, no gene assigned.
- 8 Ubiquitin for Transfer [cytoplasm] + KLMA_40009_M9_misf_G5 [endoplasmic reticulum] -> 8 Ubiquitin [cytoplasm] + KLMA 40009 M9 misf G6 [cytoplasm]. KLMA_40009_M9_Survaliancecplx formation of misfoled protein_Yos9p_Hrd1p_Hrd3p, no gene assigned.
- KLMA 40009 M9 misf G6 [cytoplasm] -> 4 N-acetyl-alpha-D-glucosamine 1-phosphate [cytoplasm] + 14 D-mannose [endoplasmic reticulum] + KLMA 40009 misfolding [cytoplasm]. KLMA 40009 M9 ERAD sec Dsk2p Rad23p Png1p Uba1p complex, no gene assigned.
- H2O [cytoplasm] + GTP [cytoplasm] + KLMA 40009 M8 GNG G4 mature[Golgi] [Golgi] -> H+ [cytoplasm] + phosphate [cytoplasm] + GDP [cytoplasm] + KLMA_40009_folding [cell envelope]. KLMA 40009 M8 GNG G4 mature LDSV Arf1p Sec3p Sec5p Sec6p Sec8p Sec10p Sec15p Exo70p Exo84p Sec4p Chc1p Clc1p, no gene assigned.
- KLMA_40009_folding [cell envelope] -> r 1314 2 fwd complex [cytoplasm]. r_1314_2_fwd_complex_formation, no gene assigned.
- KLMA_40009_folding [cell envelope] -> r 1314 2 rvs complex [cytoplasm]. r_1314_2_rvs_complex_formation, no gene assigned.
- H2O [cytoplasm] + KLMA 40019 translocate 3 [cytoplasm] -> KLMA_40019 [endoplasmic reticulum] + KLMA_40019_sp [endoplasmic reticulum]. KLMA_40019 Signal peptidase, no gene assigned.
- 6 Glucose(3)Mannose(9)GlucoseNAc(2)-PP-dolichol [endoplasmic reticulum] + KLMA_40019 [endoplasmic reticulum] -> 6 dolichyl phosphate[endoplasmic reticulum] + KLMA_40019_G3M9 [endoplasmic reticulum]. KLMA_40019_ERNG_NG_OSTC_complex ER N-glycosylation, no gene assigned.
- KLMA_40019_sp [endoplasmic reticulum] -> KLMA 40019 sp [cytoplasm]. KLMA_40019_export sp to cytosol, no gene assigned.
- 8 Ubiquitin for Transfer [cytoplasm] + KLMA_40019_M9_misf_G5 [endoplasmic reticulum] -> 8 Ubiquitin [cytoplasm] + KLMA 40019 M9 misf G6 [cytoplasm]. KLMA_40019_M9_Survaliancecplx formation of misfoled protein_Yos9p_Hrd1p_Hrd3p, no gene assigned.
- KLMA 40019 M9 misf G6 [cytoplasm] -> 12 N-acetyl-alpha-D-glucosamine 1-phosphate [cytoplasm] + 42 D-mannose [endoplasmic reticulum] + KLMA 40019 misfolding [cytoplasm]. KLMA 40019 M9 ERAD sec Dsk2p Rad23p Png1p Uba1p complex, no gene assigned.
- H2O [cytoplasm] + GTP [cytoplasm] + KLMA 40019 M8 GNG G4 mature[Golgi] [Golgi] -> H+ [cytoplasm] + phosphate [cytoplasm] + GDP [cytoplasm] + KLMA_40019_folding [cell envelope]. KLMA 40019 M8 GNG G4 mature LDSV Arf1p Sec3p Sec5p Sec6p Sec8p Sec10p Sec15p Exo70p Exo84p Sec4p Chc1p Clc1p, no gene assigned.
- KLMA_40019_folding [cell envelope] -> r 1310 13 fwd complex [cytoplasm]. r_1310_13_fwd_complex_formation, no gene assigned.
- KLMA_40019_folding [cell envelope] -> r 1310 13 rvs complex [cytoplasm]. r_1310_13_rvs_complex_formation, no gene assigned.
- KLMA_40019_folding [cell envelope] -> r 1360 13 fwd complex [cytoplasm]. r_1360_13_fwd_complex_formation, no gene assigned.
- KLMA_40019_folding [cell envelope] -> r 1360 13 rvs complex [cytoplasm]. r_1360_13_rvs_complex_formation, no gene assigned.
- KLMA_40019_folding [cell envelope] -> r 1478 27 fwd complex [cytoplasm]. r_1478_27_fwd_complex_formation, no gene assigned.
- KLMA_40019_folding [cell envelope] -> r 1478 27 rvs complex [cytoplasm]. r_1478_27_rvs_complex_formation, no gene assigned.
- KLMA 40047 peptide [cytoplasm] -> KLMA 40047 peptide [mitochondrion]. Importing KLMA_40047 into m, no gene assigned.
- KLMA 40047 subunit [mitochondrion] -> KLMA 40047 subunit [cytoplasm]. export KLMA_40047 subunit from m, no gene assigned.
- H2O [cytoplasm] + KLMA 40070 translocate 3 [cytoplasm] -> KLMA_40070 [endoplasmic reticulum] + KLMA_40070_sp [endoplasmic reticulum]. KLMA_40070 Signal peptidase, no gene assigned.
- KLMA_40070_sp [endoplasmic reticulum] -> KLMA 40070 sp [cytoplasm]. KLMA_40070_export sp to cytosol, no gene assigned.
- 8 Ubiquitin for Transfer [cytoplasm] + KLMA_40070_GPI_G6_M9_misf_G5 [endoplasmic reticulum] -> 8 Ubiquitin [cytoplasm] + KLMA 40070 GPI G6 M9 misf G6 [cytoplasm]. KLMA_40070_GPI_G6_M9_Survaliancecplx formation of misfoled protein_Yos9p_Hrd1p_Hrd3p, no gene assigned.
- KLMA 40070 GPI G6 M9 misf G6 [cytoplasm] -> 8 N-acetyl-alpha-D-glucosamine 1-phosphate [cytoplasm] + 28 D-mannose [endoplasmic reticulum] + KLMA 40070 misfolding [cytoplasm]. KLMA 40070 GPI G6 M9 ERAD sec Dsk2p Rad23p Png1p Uba1p complex, no gene assigned.
- 4 H2O [cytoplasm] + 4 GTP [cytoplasm] + KLMA 40070 GPI G6 M8 GNG G4 mature[Golgi] [Golgi] -> 4 H+ [cytoplasm] + 4 phosphate [cytoplasm] + 4 GDP [cytoplasm] + KLMA 40070 GPI G6 M8 GNG G4 mature CPY G1 [vacuole]. KLMA 40070 GPI G6 M8 GNG G4 mature CPYI Gga1p Gga2p Arf1p Apl4p Apl2p Apm1p Aps1p Chc1p Clc1p Pep12p Vps45p Vps5p Swa2p, no gene assigned.
- ATP [cytoplasm] + H2O [cytoplasm] + KLMA 40070 GPI G6 M8 GNG G4 mature CPY G1 [vacuole] -> H+ [cytoplasm] + ADP [cytoplasm] + phosphate [cytoplasm] + KLMA 40070 folding [vacuole]. KLMA 40070 GPI G6 M8 GNG G4 mature CPYII Vps4p Vps27p Apl6p Aps3p Apm3p Apl5p Vam3p, no gene assigned.
- KLMA 40070 folding [vacuole] -> r 1353 4 complex [cytoplasm]. r_1353_4_complex_formation, no gene assigned.
- KLMA 40083 peptide [cytoplasm] -> KLMA 40083 peptide [peroxisome]. Importing KLMA_40083 into p, no gene assigned.
- KLMA 40083 subunit [peroxisome] -> KLMA 40083 subunit [cytoplasm]. export KLMA_40083 subunit from p, no gene assigned.
- H2O [cytoplasm] + KLMA 40084 translocate 3 [cytoplasm] -> KLMA_40084 [endoplasmic reticulum] + KLMA_40084_sp [endoplasmic reticulum]. KLMA_40084 Signal peptidase, no gene assigned.
- 4 Glucose(3)Mannose(9)GlucoseNAc(2)-PP-dolichol [endoplasmic reticulum] + KLMA_40084 [endoplasmic reticulum] -> 4 dolichyl phosphate[endoplasmic reticulum] + KLMA_40084_G3M9 [endoplasmic reticulum]. KLMA_40084_ERNG_NG_OSTC_complex ER N-glycosylation, no gene assigned.
- KLMA_40084_sp [endoplasmic reticulum] -> KLMA 40084 sp [cytoplasm]. KLMA_40084_export sp to cytosol, no gene assigned.
- 8 Ubiquitin for Transfer [cytoplasm] + KLMA_40084_M9_misf_G5 [endoplasmic reticulum] -> 8 Ubiquitin [cytoplasm] + KLMA 40084 M9 misf G6 [cytoplasm]. KLMA_40084_M9_Survaliancecplx formation of misfoled protein_Yos9p_Hrd1p_Hrd3p, no gene assigned.
- KLMA 40084 M9 misf G6 [cytoplasm] -> 8 N-acetyl-alpha-D-glucosamine 1-phosphate [cytoplasm] + 28 D-mannose [endoplasmic reticulum] + KLMA 40084 misfolding [cytoplasm]. KLMA 40084 M9 ERAD sec Dsk2p Rad23p Png1p Uba1p complex, no gene assigned.
- H2O [cytoplasm] + GTP [cytoplasm] + KLMA 40084 M8 GNG G4 mature[Golgi] [Golgi] -> H+ [cytoplasm] + phosphate [cytoplasm] + GDP [cytoplasm] + KLMA_40084_folding [cell envelope]. KLMA 40084 M8 GNG G4 mature LDSV Arf1p Sec3p Sec5p Sec6p Sec8p Sec10p Sec15p Exo70p Exo84p Sec4p Chc1p Clc1p, no gene assigned.
- KLMA_40084_folding [cell envelope] -> r 1414 8 fwd complex [cytoplasm]. r_1414_8_fwd_complex_formation, no gene assigned.
- KLMA_40084_folding [cell envelope] -> r 1414 8 rvs complex [cytoplasm]. r_1414_8_rvs_complex_formation, no gene assigned.
- KLMA_40084_folding [cell envelope] -> r 1415 20 fwd complex [cytoplasm]. r_1415_20_fwd_complex_formation, no gene assigned.
- KLMA_40084_folding [cell envelope] -> r 1415 20 rvs complex [cytoplasm]. r_1415_20_rvs_complex_formation, no gene assigned.
- KLMA_40084_folding [cell envelope] -> r 1425 22 fwd complex [cytoplasm]. r_1425_22_fwd_complex_formation, no gene assigned.
- KLMA_40084_folding [cell envelope] -> r 1425 22 rvs complex [cytoplasm]. r_1425_22_rvs_complex_formation, no gene assigned.
- KLMA_40084_folding [cell envelope] -> r 1435 20 fwd complex [cytoplasm]. r_1435_20_fwd_complex_formation, no gene assigned.
- KLMA_40084_folding [cell envelope] -> r 1435 20 rvs complex [cytoplasm]. r_1435_20_rvs_complex_formation, no gene assigned.
- KLMA_40084_folding [cell envelope] -> r 1436 20 fwd complex [cytoplasm]. r_1436_20_fwd_complex_formation, no gene assigned.
- KLMA_40084_folding [cell envelope] -> r 1436 20 rvs complex [cytoplasm]. r_1436_20_rvs_complex_formation, no gene assigned.
- KLMA_40084_folding [cell envelope] -> r 1441 20 fwd complex [cytoplasm]. r_1441_20_fwd_complex_formation, no gene assigned.
- KLMA_40084_folding [cell envelope] -> r 1441 20 rvs complex [cytoplasm]. r_1441_20_rvs_complex_formation, no gene assigned.
- KLMA_40084_folding [cell envelope] -> r 1447 9 fwd complex [cytoplasm]. r_1447_9_fwd_complex_formation, no gene assigned.
- KLMA_40084_folding [cell envelope] -> r 1447 9 rvs complex [cytoplasm]. r_1447_9_rvs_complex_formation, no gene assigned.
- KLMA_40084_folding [cell envelope] -> r 1452 24 fwd complex [cytoplasm]. r_1452_24_fwd_complex_formation, no gene assigned.
- KLMA_40084_folding [cell envelope] -> r 1452 24 rvs complex [cytoplasm]. r_1452_24_rvs_complex_formation, no gene assigned.
- KLMA_40084_folding [cell envelope] -> r 1453 22 fwd complex [cytoplasm]. r_1453_22_fwd_complex_formation, no gene assigned.
- KLMA_40084_folding [cell envelope] -> r 1453 22 rvs complex [cytoplasm]. r_1453_22_rvs_complex_formation, no gene assigned.
- KLMA_40084_folding [cell envelope] -> r 1455 20 fwd complex [cytoplasm]. r_1455_20_fwd_complex_formation, no gene assigned.
- KLMA_40084_folding [cell envelope] -> r 1455 20 rvs complex [cytoplasm]. r_1455_20_rvs_complex_formation, no gene assigned.
- KLMA_40084_folding [cell envelope] -> r 1457 18 fwd complex [cytoplasm]. r_1457_18_fwd_complex_formation, no gene assigned.
- KLMA_40084_folding [cell envelope] -> r 1457 18 rvs complex [cytoplasm]. r_1457_18_rvs_complex_formation, no gene assigned.
- KLMA_40084_folding [cell envelope] -> r 1458 23 fwd complex [cytoplasm]. r_1458_23_fwd_complex_formation, no gene assigned.
- KLMA_40084_folding [cell envelope] -> r 1458 23 rvs complex [cytoplasm]. r_1458_23_rvs_complex_formation, no gene assigned.
- KLMA_40084_folding [cell envelope] -> r 1459 23 fwd complex [cytoplasm]. r_1459_23_fwd_complex_formation, no gene assigned.
- KLMA_40084_folding [cell envelope] -> r 1459 23 rvs complex [cytoplasm]. r_1459_23_rvs_complex_formation, no gene assigned.
- KLMA_40084_folding [cell envelope] -> r 1460 28 fwd complex [cytoplasm]. r_1460_28_fwd_complex_formation, no gene assigned.
- KLMA_40084_folding [cell envelope] -> r 1460 28 rvs complex [cytoplasm]. r_1460_28_rvs_complex_formation, no gene assigned.
- KLMA_40084_folding [cell envelope] -> r 1464 29 fwd complex [cytoplasm]. r_1464_29_fwd_complex_formation, no gene assigned.
- KLMA_40084_folding [cell envelope] -> r 1464 29 rvs complex [cytoplasm]. r_1464_29_rvs_complex_formation, no gene assigned.
- KLMA_40084_folding [cell envelope] -> r 1465 22 fwd complex [cytoplasm]. r_1465_22_fwd_complex_formation, no gene assigned.
- KLMA_40084_folding [cell envelope] -> r 1465 22 rvs complex [cytoplasm]. r_1465_22_rvs_complex_formation, no gene assigned.
- KLMA_40084_folding [cell envelope] -> r 1467 21 fwd complex [cytoplasm]. r_1467_21_fwd_complex_formation, no gene assigned.
- KLMA_40084_folding [cell envelope] -> r 1467 21 rvs complex [cytoplasm]. r_1467_21_rvs_complex_formation, no gene assigned.
- KLMA_40084_folding [cell envelope] -> r 1468 22 fwd complex [cytoplasm]. r_1468_22_fwd_complex_formation, no gene assigned.
- KLMA_40084_folding [cell envelope] -> r 1468 22 rvs complex [cytoplasm]. r_1468_22_rvs_complex_formation, no gene assigned.
- KLMA_40084_folding [cell envelope] -> r 1469 22 fwd complex [cytoplasm]. r_1469_22_fwd_complex_formation, no gene assigned.
- KLMA_40084_folding [cell envelope] -> r 1469 22 rvs complex [cytoplasm]. r_1469_22_rvs_complex_formation, no gene assigned.
- KLMA_40084_folding [cell envelope] -> r 1471 23 fwd complex [cytoplasm]. r_1471_23_fwd_complex_formation, no gene assigned.
- KLMA_40084_folding [cell envelope] -> r 1471 23 rvs complex [cytoplasm]. r_1471_23_rvs_complex_formation, no gene assigned.
- KLMA_40084_folding [cell envelope] -> r 1472 23 fwd complex [cytoplasm]. r_1472_23_fwd_complex_formation, no gene assigned.
- KLMA_40084_folding [cell envelope] -> r 1472 23 rvs complex [cytoplasm]. r_1472_23_rvs_complex_formation, no gene assigned.
- KLMA_40084_folding [cell envelope] -> r 1473 23 fwd complex [cytoplasm]. r_1473_23_fwd_complex_formation, no gene assigned.
- KLMA_40084_folding [cell envelope] -> r 1473 23 rvs complex [cytoplasm]. r_1473_23_rvs_complex_formation, no gene assigned.
- KLMA_40084_folding [cell envelope] -> r 1474 23 fwd complex [cytoplasm]. r_1474_23_fwd_complex_formation, no gene assigned.
- KLMA_40084_folding [cell envelope] -> r 1474 23 rvs complex [cytoplasm]. r_1474_23_rvs_complex_formation, no gene assigned.
- KLMA_40084_folding [cell envelope] -> r 1475 22 fwd complex [cytoplasm]. r_1475_22_fwd_complex_formation, no gene assigned.
- KLMA_40084_folding [cell envelope] -> r 1475 22 rvs complex [cytoplasm]. r_1475_22_rvs_complex_formation, no gene assigned.
- KLMA_40084_folding [cell envelope] -> r 1476 1 fwd complex [cytoplasm]. r_1476_1_fwd_complex_formation, no gene assigned.
- KLMA_40084_folding [cell envelope] -> r 1476 1 rvs complex [cytoplasm]. r_1476_1_rvs_complex_formation, no gene assigned.
- H2O [cytoplasm] + KLMA 40087 translocate 3 [cytoplasm] -> KLMA_40087 [endoplasmic reticulum] + KLMA_40087_sp [endoplasmic reticulum]. KLMA_40087 Signal peptidase, no gene assigned.
- dolichyl D-mannosyl phosphate [endoplasmic reticulum] + KLMA_40087 [endoplasmic reticulum] -> dolichyl phosphate[endoplasmic reticulum] + KLMA_40087_OG_M1 [endoplasmic reticulum]. KLMA_40087_OG_EROG_Pmt2p_Pmt5p_Pmt1p_Pmt6p_Pmt4p_Pmt3p_complex ER O-glycosylation, no gene assigned.
- Glucose(3)Mannose(9)GlucoseNAc(2)-PP-dolichol [endoplasmic reticulum] + KLMA_40087_OG_M1 [endoplasmic reticulum] -> dolichyl phosphate[endoplasmic reticulum] + KLMA_40087_OG_M1_G3M9 [endoplasmic reticulum]. KLMA_40087_OG_M1_ERNG_NG_OSTC_complex ER N-glycosylation, no gene assigned.
- KLMA_40087_sp [endoplasmic reticulum] -> KLMA 40087 sp [cytoplasm]. KLMA_40087_export sp to cytosol, no gene assigned.
- 8 Ubiquitin for Transfer [cytoplasm] + KLMA_40087_OG_M1_M9_misf_G5 [endoplasmic reticulum] -> 8 Ubiquitin [cytoplasm] + KLMA 40087 OG M1 M9 misf G6 [cytoplasm]. KLMA_40087_OG_M1_M9_Survaliancecplx formation of misfoled protein_Yos9p_Hrd1p_Hrd3p, no gene assigned.
- KLMA 40087 OG M1 M9 misf G6 [cytoplasm] -> 2 N-acetyl-alpha-D-glucosamine 1-phosphate [cytoplasm] + 8 D-mannose [endoplasmic reticulum] + KLMA 40087 misfolding [cytoplasm]. KLMA 40087 OG M1 M9 ERAD sec Dsk2p Rad23p Png1p Uba1p complex, no gene assigned.
- H2O [cytoplasm] + GTP [cytoplasm] + KLMA 40087 OG M1 M8 GNG G4 GOG G2 mature[Golgi] [Golgi] -> H+ [cytoplasm] + phosphate [cytoplasm] + GDP [cytoplasm] + KLMA_40087_folding [cell envelope]. KLMA 40087 OG M1 M8 GNG G4 GOG G2 mature LDSV Arf1p Sec3p Sec5p Sec6p Sec8p Sec10p Sec15p Exo70p Exo84p Sec4p Chc1p Clc1p, no gene assigned.
- KLMA_40087_folding [cell envelope] -> r 1414 4 fwd complex [cytoplasm]. r_1414_4_fwd_complex_formation, no gene assigned.
- KLMA_40087_folding [cell envelope] -> r 1414 4 rvs complex [cytoplasm]. r_1414_4_rvs_complex_formation, no gene assigned.
- KLMA_40087_folding [cell envelope] -> r 1415 5 fwd complex [cytoplasm]. r_1415_5_fwd_complex_formation, no gene assigned.
- KLMA_40087_folding [cell envelope] -> r 1415 5 rvs complex [cytoplasm]. r_1415_5_rvs_complex_formation, no gene assigned.
- KLMA_40087_folding [cell envelope] -> r 1435 5 fwd complex [cytoplasm]. r_1435_5_fwd_complex_formation, no gene assigned.
- KLMA_40087_folding [cell envelope] -> r 1435 5 rvs complex [cytoplasm]. r_1435_5_rvs_complex_formation, no gene assigned.
- KLMA_40087_folding [cell envelope] -> r 1436 5 fwd complex [cytoplasm]. r_1436_5_fwd_complex_formation, no gene assigned.
- KLMA_40087_folding [cell envelope] -> r 1436 5 rvs complex [cytoplasm]. r_1436_5_rvs_complex_formation, no gene assigned.
- KLMA_40087_folding [cell envelope] -> r 1441 5 fwd complex [cytoplasm]. r_1441_5_fwd_complex_formation, no gene assigned.
- KLMA_40087_folding [cell envelope] -> r 1441 5 rvs complex [cytoplasm]. r_1441_5_rvs_complex_formation, no gene assigned.
- KLMA_40087_folding [cell envelope] -> r 1447 4 fwd complex [cytoplasm]. r_1447_4_fwd_complex_formation, no gene assigned.
- KLMA_40087_folding [cell envelope] -> r 1447 4 rvs complex [cytoplasm]. r_1447_4_rvs_complex_formation, no gene assigned.
- KLMA_40087_folding [cell envelope] -> r 1459 5 fwd complex [cytoplasm]. r_1459_5_fwd_complex_formation, no gene assigned.
- KLMA_40087_folding [cell envelope] -> r 1459 5 rvs complex [cytoplasm]. r_1459_5_rvs_complex_formation, no gene assigned.
- KLMA_40087_folding [cell envelope] -> r 1460 6 fwd complex [cytoplasm]. r_1460_6_fwd_complex_formation, no gene assigned.
- KLMA_40087_folding [cell envelope] -> r 1460 6 rvs complex [cytoplasm]. r_1460_6_rvs_complex_formation, no gene assigned.
- KLMA_40087_folding [cell envelope] -> r 1471 5 fwd complex [cytoplasm]. r_1471_5_fwd_complex_formation, no gene assigned.
- KLMA_40087_folding [cell envelope] -> r 1471 5 rvs complex [cytoplasm]. r_1471_5_rvs_complex_formation, no gene assigned.
- KLMA_40087_folding [cell envelope] -> r 1472 5 fwd complex [cytoplasm]. r_1472_5_fwd_complex_formation, no gene assigned.
- KLMA_40087_folding [cell envelope] -> r 1472 5 rvs complex [cytoplasm]. r_1472_5_rvs_complex_formation, no gene assigned.
- KLMA_40087_folding [cell envelope] -> r 1479 5 fwd complex [cytoplasm]. r_1479_5_fwd_complex_formation, no gene assigned.
- KLMA_40087_folding [cell envelope] -> r 1479 5 rvs complex [cytoplasm]. r_1479_5_rvs_complex_formation, no gene assigned.
- KLMA_40087_folding [cell envelope] -> r 1489 5 complex [cytoplasm]. r_1489_5_complex_formation, no gene assigned.
- KLMA_40087_folding [cell envelope] -> r 1490 6 fwd complex [cytoplasm]. r_1490_6_fwd_complex_formation, no gene assigned.
- KLMA_40087_folding [cell envelope] -> r 1490 6 rvs complex [cytoplasm]. r_1490_6_rvs_complex_formation, no gene assigned.
- KLMA_40087_folding [cell envelope] -> r 1492 4 fwd complex [cytoplasm]. r_1492_4_fwd_complex_formation, no gene assigned.
- KLMA_40087_folding [cell envelope] -> r 1492 4 rvs complex [cytoplasm]. r_1492_4_rvs_complex_formation, no gene assigned.
- KLMA_40087_folding [cell envelope] -> r 1493 5 fwd complex [cytoplasm]. r_1493_5_fwd_complex_formation, no gene assigned.
- KLMA_40087_folding [cell envelope] -> r 1493 5 rvs complex [cytoplasm]. r_1493_5_rvs_complex_formation, no gene assigned.
- KLMA_40087_folding [cell envelope] -> r 1494 5 fwd complex [cytoplasm]. r_1494_5_fwd_complex_formation, no gene assigned.
- KLMA_40087_folding [cell envelope] -> r 1494 5 rvs complex [cytoplasm]. r_1494_5_rvs_complex_formation, no gene assigned.
- KLMA_40087_folding [cell envelope] -> r 1584 4 fwd complex [cytoplasm]. r_1584_4_fwd_complex_formation, no gene assigned.
- KLMA_40087_folding [cell envelope] -> r 1584 4 rvs complex [cytoplasm]. r_1584_4_rvs_complex_formation, no gene assigned.
- KLMA_40087_folding [cell envelope] -> r 1643 4 fwd complex [cytoplasm]. r_1643_4_fwd_complex_formation, no gene assigned.
- KLMA_40087_folding [cell envelope] -> r 1643 4 rvs complex [cytoplasm]. r_1643_4_rvs_complex_formation, no gene assigned.
- KLMA_40087_folding [cell envelope] -> r 1644 4 fwd complex [cytoplasm]. r_1644_4_fwd_complex_formation, no gene assigned.
- KLMA_40087_folding [cell envelope] -> r 1644 4 rvs complex [cytoplasm]. r_1644_4_rvs_complex_formation, no gene assigned.
- KLMA_40087_folding [cell envelope] -> r 1658 4 fwd complex [cytoplasm]. r_1658_4_fwd_complex_formation, no gene assigned.
- KLMA_40087_folding [cell envelope] -> r 1658 4 rvs complex [cytoplasm]. r_1658_4_rvs_complex_formation, no gene assigned.
- KLMA_40087_folding [cell envelope] -> r 1661 4 fwd complex [cytoplasm]. r_1661_4_fwd_complex_formation, no gene assigned.
- KLMA_40087_folding [cell envelope] -> r 1661 4 rvs complex [cytoplasm]. r_1661_4_rvs_complex_formation, no gene assigned.
- KLMA_40087_folding [cell envelope] -> r 1666 4 fwd complex [cytoplasm]. r_1666_4_fwd_complex_formation, no gene assigned.
- KLMA_40087_folding [cell envelope] -> r 1666 4 rvs complex [cytoplasm]. r_1666_4_rvs_complex_formation, no gene assigned.
- 14 ATP [cytoplasm] + 14 H2O [cytoplasm] + KLMA 40096 translocate 3 [cytoplasm] -> 14 H+ [cytoplasm] + 14 ADP [cytoplasm] + 14 phosphate [cytoplasm] + KLMA_40096 [endoplasmic reticulum]. KLMA_40096_Post_translation_PSTA_sec_BIP_NEFS_complex, no gene assigned.
- 8 Ubiquitin for Transfer [cytoplasm] + KLMA_40096_misf_G5 [endoplasmic reticulum] -> 8 Ubiquitin [cytoplasm] + KLMA 40096 misf G6 [cytoplasm]. KLMA_40096_Survaliancecplx formation of misfoled protein_Yos9p_Hrd1p_Hrd3p, no gene assigned.
- H2O [cytoplasm] + GTP [cytoplasm] + KLMA 40096 mature[Golgi] [Golgi] -> H+ [cytoplasm] + phosphate [cytoplasm] + GDP [cytoplasm] + KLMA_40096_folding [cell envelope]. KLMA 40096 mature LDSV Arf1p Sec3p Sec5p Sec6p Sec8p Sec10p Sec15p Exo70p Exo84p Sec4p Chc1p Clc1p, no gene assigned.
- KLMA_40096_folding [cell envelope] -> r 1415 17 fwd complex [cytoplasm]. r_1415_17_fwd_complex_formation, no gene assigned.
- KLMA_40096_folding [cell envelope] -> r 1415 17 rvs complex [cytoplasm]. r_1415_17_rvs_complex_formation, no gene assigned.
- KLMA_40096_folding [cell envelope] -> r 1425 19 fwd complex [cytoplasm]. r_1425_19_fwd_complex_formation, no gene assigned.
- KLMA_40096_folding [cell envelope] -> r 1425 19 rvs complex [cytoplasm]. r_1425_19_rvs_complex_formation, no gene assigned.
- KLMA_40096_folding [cell envelope] -> r 1435 17 fwd complex [cytoplasm]. r_1435_17_fwd_complex_formation, no gene assigned.
- KLMA_40096_folding [cell envelope] -> r 1435 17 rvs complex [cytoplasm]. r_1435_17_rvs_complex_formation, no gene assigned.
- KLMA_40096_folding [cell envelope] -> r 1436 17 fwd complex [cytoplasm]. r_1436_17_fwd_complex_formation, no gene assigned.
- KLMA_40096_folding [cell envelope] -> r 1436 17 rvs complex [cytoplasm]. r_1436_17_rvs_complex_formation, no gene assigned.
- KLMA_40096_folding [cell envelope] -> r 1441 17 fwd complex [cytoplasm]. r_1441_17_fwd_complex_formation, no gene assigned.
- KLMA_40096_folding [cell envelope] -> r 1441 17 rvs complex [cytoplasm]. r_1441_17_rvs_complex_formation, no gene assigned.
- KLMA_40096_folding [cell envelope] -> r 1452 21 fwd complex [cytoplasm]. r_1452_21_fwd_complex_formation, no gene assigned.
- KLMA_40096_folding [cell envelope] -> r 1452 21 rvs complex [cytoplasm]. r_1452_21_rvs_complex_formation, no gene assigned.
- KLMA_40096_folding [cell envelope] -> r 1453 19 fwd complex [cytoplasm]. r_1453_19_fwd_complex_formation, no gene assigned.
- KLMA_40096_folding [cell envelope] -> r 1453 19 rvs complex [cytoplasm]. r_1453_19_rvs_complex_formation, no gene assigned.
- KLMA_40096_folding [cell envelope] -> r 1455 17 fwd complex [cytoplasm]. r_1455_17_fwd_complex_formation, no gene assigned.
- KLMA_40096_folding [cell envelope] -> r 1455 17 rvs complex [cytoplasm]. r_1455_17_rvs_complex_formation, no gene assigned.
- KLMA_40096_folding [cell envelope] -> r 1457 15 fwd complex [cytoplasm]. r_1457_15_fwd_complex_formation, no gene assigned.
- KLMA_40096_folding [cell envelope] -> r 1457 15 rvs complex [cytoplasm]. r_1457_15_rvs_complex_formation, no gene assigned.
- KLMA_40096_folding [cell envelope] -> r 1458 20 fwd complex [cytoplasm]. r_1458_20_fwd_complex_formation, no gene assigned.
- KLMA_40096_folding [cell envelope] -> r 1458 20 rvs complex [cytoplasm]. r_1458_20_rvs_complex_formation, no gene assigned.
- KLMA_40096_folding [cell envelope] -> r 1459 20 fwd complex [cytoplasm]. r_1459_20_fwd_complex_formation, no gene assigned.
- KLMA_40096_folding [cell envelope] -> r 1459 20 rvs complex [cytoplasm]. r_1459_20_rvs_complex_formation, no gene assigned.
- KLMA_40096_folding [cell envelope] -> r 1460 25 fwd complex [cytoplasm]. r_1460_25_fwd_complex_formation, no gene assigned.
- KLMA_40096_folding [cell envelope] -> r 1460 25 rvs complex [cytoplasm]. r_1460_25_rvs_complex_formation, no gene assigned.
- KLMA_40096_folding [cell envelope] -> r 1464 26 fwd complex [cytoplasm]. r_1464_26_fwd_complex_formation, no gene assigned.
- KLMA_40096_folding [cell envelope] -> r 1464 26 rvs complex [cytoplasm]. r_1464_26_rvs_complex_formation, no gene assigned.
- KLMA_40096_folding [cell envelope] -> r 1465 19 fwd complex [cytoplasm]. r_1465_19_fwd_complex_formation, no gene assigned.
- KLMA_40096_folding [cell envelope] -> r 1465 19 rvs complex [cytoplasm]. r_1465_19_rvs_complex_formation, no gene assigned.
- KLMA_40096_folding [cell envelope] -> r 1467 18 fwd complex [cytoplasm]. r_1467_18_fwd_complex_formation, no gene assigned.
- KLMA_40096_folding [cell envelope] -> r 1467 18 rvs complex [cytoplasm]. r_1467_18_rvs_complex_formation, no gene assigned.
- KLMA_40096_folding [cell envelope] -> r 1468 19 fwd complex [cytoplasm]. r_1468_19_fwd_complex_formation, no gene assigned.
- KLMA_40096_folding [cell envelope] -> r 1468 19 rvs complex [cytoplasm]. r_1468_19_rvs_complex_formation, no gene assigned.
- KLMA_40096_folding [cell envelope] -> r 1469 19 fwd complex [cytoplasm]. r_1469_19_fwd_complex_formation, no gene assigned.
- KLMA_40096_folding [cell envelope] -> r 1469 19 rvs complex [cytoplasm]. r_1469_19_rvs_complex_formation, no gene assigned.
- KLMA_40096_folding [cell envelope] -> r 1471 20 fwd complex [cytoplasm]. r_1471_20_fwd_complex_formation, no gene assigned.
- KLMA_40096_folding [cell envelope] -> r 1471 20 rvs complex [cytoplasm]. r_1471_20_rvs_complex_formation, no gene assigned.
- KLMA_40096_folding [cell envelope] -> r 1472 20 fwd complex [cytoplasm]. r_1472_20_fwd_complex_formation, no gene assigned.
- KLMA_40096_folding [cell envelope] -> r 1472 20 rvs complex [cytoplasm]. r_1472_20_rvs_complex_formation, no gene assigned.
- KLMA_40096_folding [cell envelope] -> r 1473 20 fwd complex [cytoplasm]. r_1473_20_fwd_complex_formation, no gene assigned.
- KLMA_40096_folding [cell envelope] -> r 1473 20 rvs complex [cytoplasm]. r_1473_20_rvs_complex_formation, no gene assigned.
- KLMA_40096_folding [cell envelope] -> r 1474 20 fwd complex [cytoplasm]. r_1474_20_fwd_complex_formation, no gene assigned.
- KLMA_40096_folding [cell envelope] -> r 1474 20 rvs complex [cytoplasm]. r_1474_20_rvs_complex_formation, no gene assigned.
- KLMA_40096_folding [cell envelope] -> r 1475 19 fwd complex [cytoplasm]. r_1475_19_fwd_complex_formation, no gene assigned.
- KLMA_40096_folding [cell envelope] -> r 1475 19 rvs complex [cytoplasm]. r_1475_19_rvs_complex_formation, no gene assigned.
- KLMA_40096_folding [cell envelope] -> r 1478 23 fwd complex [cytoplasm]. r_1478_23_fwd_complex_formation, no gene assigned.
- KLMA_40096_folding [cell envelope] -> r 1478 23 rvs complex [cytoplasm]. r_1478_23_rvs_complex_formation, no gene assigned.
- KLMA_40096_folding [cell envelope] -> r 1479 17 fwd complex [cytoplasm]. r_1479_17_fwd_complex_formation, no gene assigned.
- KLMA_40096_folding [cell envelope] -> r 1479 17 rvs complex [cytoplasm]. r_1479_17_rvs_complex_formation, no gene assigned.
- KLMA_40096_folding [cell envelope] -> r 1487 2 fwd complex [cytoplasm]. r_1487_2_fwd_complex_formation, no gene assigned.
- KLMA_40096_folding [cell envelope] -> r 1487 2 rvs complex [cytoplasm]. r_1487_2_rvs_complex_formation, no gene assigned.
- 22 ATP [cytoplasm] + 22 H2O [cytoplasm] + KLMA 40103 translocate 3 [cytoplasm] -> 22 H+ [cytoplasm] + 22 ADP [cytoplasm] + 22 phosphate [cytoplasm] + KLMA_40103 [endoplasmic reticulum]. KLMA_40103_Post_translation_PSTA_sec_BIP_NEFS_complex, no gene assigned.
- 8 Ubiquitin for Transfer [cytoplasm] + KLMA_40103_misf_G5 [endoplasmic reticulum] -> 8 Ubiquitin [cytoplasm] + KLMA 40103 misf G6 [cytoplasm]. KLMA_40103_ERADM_sec_Sbh1p_Sss1p_Ssh1p_Cdc48p_Ubx2p_Ufd1p_Npl4p_complex, no gene assigned.
- 2 H2O [cytoplasm] + 2 GTP [cytoplasm] + KLMA 40103 mature[Golgi] [Golgi] -> 2 H+ [cytoplasm] + 2 phosphate [cytoplasm] + 2 GDP [cytoplasm] + KLMA 40103 mature COPI G1 [cytoplasm]. KLMA 40103 mature GLER COPI formation Arf1p Gea1p Gea2p Rer1p Erd2p Cop1p Sec26p Sec27p Sec21p Ret2p Sec28p Ret3p, no gene assigned.
- KLMA 40103 mature COPI G1 [cytoplasm] -> KLMA_40103_mature [endoplasmic reticulum]. KLMA 40103 mature GLER COPI uncoating and fission Rer1p Ret2p Cop1p Sec27p Sec21p Bet1p, no gene assigned.
- KLMA_40103_mature [endoplasmic reticulum] -> KLMA_40103_folding [endoplasmic reticulum membrane]. KLMA_40103_mature_GLER3_final demand, no gene assigned.

Subsystem: Transport